KBase model GCF_000025725.1: genome-scale metabolic model of Denitrovibrio acetiphilus DSM 12809

The model has 975 reactions, 944 metabolites and 651 genes. Metabolites by compartment: cytosol 863, extracellular space 81.
The model file names no subsystems; reactions are grouped by the subsystem or pathway that their identifiers have in BiGG, VMH, KEGG or MetaCyc, so a group may be only a fragment of its pathway.

Subsystems (reactions, genes):
- Reactions with no subsystem: 201, 171
- Exchange and demand reactions: 84, 0
- Glycerophospholipid metabolism: 58, 11
- Transport: 47, 43
- Purine metabolism: 40, 30
- Porphyrin and chlorophyll metabolism: 34, 25
- Pyrimidine metabolism: 31, 26
- Fatty acid biosynthesis: 30, 12
- Transport, Inner Membrane: 24, 32
- Phenylalanine, tyrosine and tryptophan biosynthesis: 19, 19
- Arginine and proline metabolism: 18, 13
- Lipopolysaccharide biosynthesis: 18, 13
- Glycolysis / Gluconeogenesis: 16, 18
- Alanine, aspartate and glutamate metabolism: 16, 24
- Glycine, serine and threonine metabolism: 15, 13
- Cysteine and methionine metabolism: 14, 14
- Folate biosynthesis: 13, 6
- Oxidative Phosphorylation: 13, 35
- Ubiquinone and other terpenoid-quinone biosynthesis: 12, 5
- Pantothenate and CoA biosynthesis: 11, 8
- Nicotinate and nicotinamide metabolism: 11, 10
- Histidine metabolism: 10, 10
- Terpenoid backbone biosynthesis: 10, 7
- Lipopolysaccharide Biosynthesis / Recycling: 10, 0
- Citrate cycle (TCA cycle): 9, 10
- Riboflavin metabolism: 9, 6
- Valine, leucine and isoleucine biosynthesis: 9, 7
- Inorganic Ion Transport and Metabolism: 8, 14
- Amino sugar and nucleotide sugar metabolism: 8, 9
- Valine, leucine and isoleucine degradation: 8, 5
- Pyruvate metabolism: 8, 10
- Peptidoglycan biosynthesis: 7, 5
- Glyoxylate and dicarboxylate metabolism: 7, 11
- One carbon pool by folate: 7, 4
- Lysine biosynthesis: 7, 5
- Pentose phosphate pathway: 7, 6
- Fructose and mannose metabolism: 6, 10
- Streptomycin biosynthesis: 6, 5
- Propanoate metabolism: 6, 4
- Cofactor and Prosthetic Group Biosynthesis: 5, 11
- Vitamin B6 metabolism: 5, 5
- Thiamine metabolism: 5, 4
- Fatty acid elongation: 5, 1
- Methane metabolism: 3, 3
- Phenylalanine metabolism: 3, 2
- Galactose metabolism: 3, 3
- beta-Alanine metabolism: 3, 3
- D-Glutamine and D-glutamate metabolism: 3, 3
- Biotin metabolism: 3, 3
- Taurine and hypotaurine metabolism: 2, 2
- Transport, Vacuolar: 2, 1
- Inositol phosphate metabolism: 2, 1
- Carbon fixation in photosynthetic organisms: 2, 2
- Aminobenzoate degradation: 2, 2
- superpathway of chorismate metabolism: 2, 1
- Lysine degradation: 2, 2
- Nitrogen metabolism: 2, 4
- Citric Acid Cycle: 2, 11
- Lipid A-core biosynthesis (E. coli K-12): 2, 2
- Butanoate metabolism: 2, 3
- Glutathione metabolism: 2, 3
- adenosylcobalamin biosynthesis II (aerobic): 2, 1
- D-Alanine metabolism: 2, 1
- aerobic respiration I (cytochrome c): 2, 12
- Transport, extracellular: 2, 1
- long-chain fatty acid activation: 2, 2
- Biosynthesis of siderophore group nonribosomal peptides: 1, 1
- (aminomethyl)phosphonate degradation: 1, 1
- Cysteine Metabolism: 1, 1
- Purine and Pyrimidine Biosynthesis: 1, 4
- Teichoic acid biosynthesis: 1, 1
- superpathway of phospholipid biosynthesis I (bacteria): 1, 2
- Peptidoglycan Metabolism: 1, 1
- Pentose and glucuronate interconversions: 1, 1
- Oxidoreduction of electron transfer metabolites: 1, 15
- rubber biosynthesis: 1, 1
- molybdenum cofactor biosynthesis: 1, 1
- ATP biosynthesis: 1, 6
- acetoin degradation: 1, 1
- ophiobolin F biosynthesis: 1, 1
- Quinone Biosynthesis: 1, 1
- Selenocompound metabolism: 1, 1
- Central Metabolism: 1, 6
- Carbon fixation pathways in prokaryotes: 1, 11
- Channel-type facilitator: 1, 4
- Styrene degradation: 1, 1
- Nucleotide Metabolism: 1, 1
- superpathway of histidine, purine, and pyrimidine biosynthesis: 1, 4
- Fatty Acid Degradation: 1, 1
- Tryptophan metabolism: 1, 1
- sedoheptulose bisphosphate bypass: 1, 1
- Fatty acid activation: 1, 2
- Benzoate degradation: 1, 1
- Fatty acid synthesis: 1, 0
- Valine, leucine, and isoleucine metabolism: 1, 0
- L-isoleucine degradation I: 1, 0
- superpathway of (Kdo)2-lipid A biosynthesis: 1, 0
- Threonine and Lysine Metabolism: 1, 0
- Lipids: 1, 0
- L-leucine degradation I: 1, 0
- Glycerolipid metabolism: 1, 0
- L-lysine biosynthesis I: 1, 0

Biomass reaction GramNegativeBiomass auto biomass: 35.5403 H2O + 40.1102 ATP + 0.00309647 NAD + 0.00309647 NADP + 0.00309647 CoA + 0.00309647 FAD + 0.00309647 Pyridoxal phosphate + 0.00309647 S-Adenosyl-L-methionine + 0.219088 L-Glutamate + 0.00309647 Heme + 0.00309647 Mn2+ + 0.50987 Glycine + 0.00309647 Zn2+ + 0.427934 L-Alanine + 0.135407 GTP + 0.285438 L-Lysine + 0.200831 L-Aspartate + 0.00309647 GSH + 0.00309647 Sulfate + 0.246697 L-Arginine + 0.0841036 CTP + 0.219088 L-Glutamine + 0.179456 L-Serine + 0.00309647 TPP + 0.00309647 Cu2+ + 0.127801 L-Methionine + 0.0908319 UTP + 0.00309647 Ca2+ + 0.0472019 L-Tryptophan + 0.154519 L-Phenylalanine + 0.120677 L-Tyrosine + 0.0761465 L-Cysteine + 0.00309647 Tetrahydrofolate + 0.00309647 Cl- + 0.375389 L-Leucine + 0.0184252 dATP + 0.00309647 Putrescine + 0.0792636 L-Histidine + 0.184355 L-Proline + 0.200831 L-Asparagine + 0.00309647 Co2+ + 0.352233 L-Valine + 0.211073 L-Threonine + 0.00309647 Calomide + 0.00309647 10-Formyltetrahydrofolate + 0.00309647 K+ + 0.00309647 Riboflavin + 0.0136186 dGTP + 0.00309647 Mg + 0.00309647 Spermidine + 0.241799 L-Isoleucine + 0.00309647 5-Methyltetrahydrofolate + 0.0136186 dCTP + 0.0184252 TTP + 0.00309647 Siroheme + 0.0250106 Bactoprenyl diphosphate + 0.00309647 Fe2+ + 0.00309647 fe3 + 0.00309647 ACP + 0.00309647 2-Demethylmenaquinone 8 + 0.0250106 core oligosaccharide lipid A + 0.00309647 Menaquinone 8 + 0.010648 phosphatidylethanolamine dioctadecanoyl + 0.010648 Phosphatidylglycerol dioctadecanoyl + 0.00309647 Ubiquinone-8 + 0.0250106 Peptidoglycan polymer (n subunits) + 0.010648 Diisoheptadecanoylphosphatidylethanolamine + 0.010648 Dianteisoheptadecanoylphosphatidylethanolamine + 0.010648 Diisoheptadecanoylphosphatidylglycerol + 0.010648 Dianteisoheptadecanoylphosphatidylglycerol + 0.010648 Stearoylcardiolipin (B. subtilis) + 0.010648 Isoheptadecanoylcardiolipin (B. subtilis) + 0.010648 Anteisoheptadecanoylcardiolipin (B. subtilis) + Protein biosynthesis + DNA replication + RNA transcription => 40 ADP + 39.9969 Phosphate + 0.484606 PPi + 40 H+ + 0.00309647 Dimethylbenzimidazole + 0.00309647 Cobinamide + Biomass + 0.00309647 apo-ACP + 0.0250106 Peptidoglycan polymer (n-1 subunits)